Galactose metabolism in an organism or community that the file does not name
Subsystem of S19_minglc_871_04-11-2021 (andreas-wagner-uzh/community-assembly-2022), a genome-scale metabolic model of an organism or community that the file does not name. It holds 4 reactions.
The model file names no subsystems; reactions are grouped by the subsystem or pathway that their identifiers have in BiGG, VMH, KEGG or MetaCyc, so a group may be only a fragment of its pathway.

reaction | equation | compartment | EC | gene rule | PMID
R01095: D-Galactose:NADP+ 1-oxidoreductase | NADPH + H+ + gal <=> NADP + galt | cytosol | - | - | -
R01096: D-Galactose:NADP+ 1-oxidoreductase | NADP + gal <=> NADPH + H+ + D-Galactono-1,5-lactone | cytosol | - | - | -
R01098: D-Galactose:oxygen 6-oxidoreductase | H2O + O2 + gal => H2O2 + galctn-D | cytosol | - | - | -
R01094: D-Galactose:NAD+ 1-oxidoreductase | NAD + gal => NADH + H+ + D-Galactono-1,4-lactone | cytosol | - | - | -